# Degradation of aromatic compounds - Phaeobacter inhibens 2.10
KEGG pathway pgl01220
Organism: Phaeobacter inhibens 2.10 (Prokaryotes > Bacteria > Alphaproteobacteria > Phaeobacter)
Genes are placed on KEGG's reference pathway by orthology. The organism may not use every step.
Class: Pathway map

[Reactions]
2-Hydroxymuconate <=> gamma-Oxalocrotonate (R03966, EC 5.3.2.6). Catalysed by 4-oxalocrotonate tautomerase: PGA2_c26510.
2-Hydroxy-5-methyl-cis,cis-muconate <=> 2-Oxo-5-methyl-cis-muconate (R05389, EC 5.3.2.6). Catalysed by 4-oxalocrotonate tautomerase: PGA2_c26510.
trans-Cinnamate => cis-3-(3-Carboxyethenyl)-3,5-cyclohexadiene-1,2-diol. trans-Cinnamate + Oxygen + NADH + H+ <=> cis-3-(3-Carboxyethenyl)-3,5-cyclohexadiene-1,2-diol + NAD+ (R06783, EC 1.14.12.19). Catalysed by 3-phenylpropionate/trans-cinnamate dioxygenase ferredoxin reductase component: thcD (PGA2_c27200).
trans-3-Hydroxycinnamate => trans-2,3-Dihydroxycinnamate. trans-3-Hydroxycinnamate + Oxygen + NADH + H+ <=> trans-2,3-Dihydroxycinnamate + H2O + NAD+ (R06787, EC 1.14.13.127). Catalysed by 3-(3-hydroxy-phenyl)propionate hydroxylase: mhpA (PGA2_c30450).
2-Hydroxy-5-carboxymethylmuconate semialdehyde => 5-Carboxymethyl-2-hydroxymuconate. 2-Hydroxy-5-carboxymethylmuconate semialdehyde + NAD+ + H2O <=> 5-Carboxymethyl-2-hydroxymuconate + NADH + H+ (R04418, EC 1.2.1.60). Catalysed by 5-carboxymethyl-2-hydroxymuconic-semialdehyde dehydrogenase: hpcC (PGA2_c00480).
5-Carboxymethyl-2-hydroxymuconate <=> 5-Carboxy-2-oxohept-3-enedioate (R04379, EC 5.3.3.10). Catalysed by 5-carboxymethyl-2-hydroxymuconate isomerase: PGA2_c00470.
2-Oxo-2,3-dihydrofuran-5-acetate => 3-Oxoadipate. 2-Oxo-2,3-dihydrofuran-5-acetate + H2O <=> 3-Oxoadipate (R02991, EC 3.1.1.24). Catalysed by 3-oxoadipate enol-lactonase: PGA2_c04120.
3,4-Dihydroxybenzoate => 3-Carboxy-cis,cis-muconate. 3,4-Dihydroxybenzoate + Oxygen <=> 3-Carboxy-cis,cis-muconate (R01631, EC 1.13.11.3). Catalysed by protocatechuate 3,4-dioxygenase, alpha subunit: pcaG (PGA2_c02140); protocatechuate 3,4-dioxygenase, beta subunit: pcaH (PGA2_c02150).
3-Carboxy-cis,cis-muconate => 2-Carboxy-2,5-dihydro-5-oxofuran-2-acetate. 2-Carboxy-2,5-dihydro-5-oxofuran-2-acetate <=> 3-Carboxy-cis,cis-muconate (R03307, EC 5.5.1.2). Catalysed by 3-carboxy-cis,cis-muconate cycloisomerase: PGA2_c04110.
2-Carboxy-2,5-dihydro-5-oxofuran-2-acetate => 2-Oxo-2,3-dihydrofuran-5-acetate. 2-Carboxy-2,5-dihydro-5-oxofuran-2-acetate <=> 2-Oxo-2,3-dihydrofuran-5-acetate + CO2 (R03470, EC 4.1.1.44). Catalysed by 4-carboxymuconolactone decarboxylase: pcaC (PGA2_c02160), PGA2_c09940, PGA2_c10340, PGA2_c19990.
4-Hydroxybenzoate => 3,4-Dihydroxybenzoate. 4-Hydroxybenzoate + Oxygen + NADPH + H+ <=> 3,4-Dihydroxybenzoate + NADP+ + H2O (R01298, EC 1.14.13.2). Catalysed by p-hydroxybenzoate 3-monooxygenase: pobA (PGA2_c02400).
3-(3-Hydroxyphenyl)propanoic acid => 3-(2,3-Dihydroxyphenyl)propanoate. 3-(3-Hydroxyphenyl)propanoic acid + Oxygen + NADH + H+ <=> 3-(2,3-Dihydroxyphenyl)propanoate + H2O + NAD+ (R06786, EC 1.14.13.127). Catalysed by 3-(3-hydroxy-phenyl)propionate hydroxylase: mhpA.
Phenylpropanoate => cis-3-(Carboxy-ethyl)-3,5-cyclo-hexadiene-1,2-diol. Phenylpropanoate + Oxygen + NADH + H+ <=> cis-3-(Carboxy-ethyl)-3,5-cyclo-hexadiene-1,2-diol + NAD+ (R06782, EC 1.14.12.19). Catalysed by 3-phenylpropionate/trans-cinnamate dioxygenase ferredoxin reductase component: thcD.
1-Hydroxymethylnaphthalene => 1-Naphthaldehyde. 1-Hydroxymethylnaphthalene + NAD+ <=> 1-Naphthaldehyde + NADH + H+ (R06917, EC 1.1.1.1). Catalysed by S-(hydroxymethyl)glutathione dehydrogenase / alcohol dehydrogenase: frmA (PGA2_c02100).
(2-Naphthyl)methanol => 2-Naphthaldehyde. (2-Naphthyl)methanol + NAD+ <=> 2-Naphthaldehyde + NADH + H+ (R06927, EC 1.1.1.1). Catalysed by S-(hydroxymethyl)glutathione dehydrogenase / alcohol dehydrogenase: frmA.
